One subsystem of C_symbiosum (DriesClose/Validation-PaRMMoSaHN), a genome-scale metabolic model of an organism or community that the file does not name: 4 reactions and 5 genes.

1. L-phenylalanine ammonia-lyase (trans-cinnamate-forming), EC 4.3.1.23, 4.3.1.25
   L-Phenylalanine -> NH3 + (E)-Cinnamate  (cytosol)
   Genes: NOEMGP_00750 or NOEMGP_14320 or NOEMGP_14590 or NOEMGP_16815

2. L-tyrosine ammonia-lyase (trans-p-hydroxycinnamate-forming), EC 4.3.1.23, 4.3.1.25
   L-Tyrosine -> NH3 + 4-Coumarate  (cytosol)
   Genes: NOEMGP_00750 or NOEMGP_14320 or NOEMGP_14590 or NOEMGP_16815

3. S-Adenosyl-L-methionine:caffeoyl-CoA 3-O-methyltransferase, EC 2.1.1.104
   S-Adenosyl-L-methionine + Caffeoyl-CoA <-> H+ + S-Adenosyl-homocysteine + Feruloyl-CoA  (cytosol)
   Genes: NOEMGP_21800

4. S-adenosyl-L-methionine:caffeoyl-CoA 3-O-methyltransferase, EC 2.1.1.104
   S-Adenosyl-L-methionine + 5-Hydroxyferuloyl-CoA <-> 2 H+ + S-Adenosyl-homocysteine + Sinapoyl-CoA  (cytosol)
   Genes: NOEMGP_21800

Genes: NOEMGP_00750, NOEMGP_14320, NOEMGP_14590, NOEMGP_16815, NOEMGP_21800

Subsystem: coumarins biosynthesis (engineered)